Cardiolipin Biosynthesis CL(18:1(11Z)/22:5(7Z,10Z,13Z,16Z,19Z)/18:1(9Z)/22:5(4Z,7Z,10Z,13Z,16Z)) (SMP0070710, PW071726)

Organism: Mus musculus
Category: Metabolite Pathway / Metabolic
Propagated by homology from SMP0028814

Steps
1. NADH + Dihydroxyacetone phosphate + Hydrogen Ion => NAD + Glycerol 3-phosphate; catalyst: Glycerol-3-phosphate dehydrogenase [NAD(+)], cytoplasmic (Gpd1)
2. Glycerol 3-phosphate + cis-Vaccenoyl-CoA => Coenzyme A + LPA(18:1(11Z)/0:0); catalyst: Glycerol-3-phosphate acyltransferase 1, mitochondrial (Gpam)
3. Clupanodonoyl-CoA + LPA(18:1(11Z)/0:0) => Coenzyme A + PA(18:1(11Z)/22:5(7Z,10Z,13Z,16Z,19Z)); catalyst: 1-acyl-sn-glycerol-3-phosphate acyltransferase epsilon (Agpat5)
4. Transport: PA(18:1(11Z)/22:5(7Z,10Z,13Z,16Z,19Z)) [Mitochondrial Outer Membrane] => PA(18:1(11Z)/22:5(7Z,10Z,13Z,16Z,19Z)) [Mitochondrial Inner Membrane]
5. Cytidine triphosphate + PA(18:1(11Z)/22:5(7Z,10Z,13Z,16Z,19Z)) => CDP-DG(18:1(11Z)/22:5(7Z,10Z,13Z,16Z,19Z)) + Pyrophosphate; catalyst: Phosphatidate cytidylyltransferase 2 (Cds2); EC 2.7.7.41
6. CDP-DG(18:1(11Z)/22:5(7Z,10Z,13Z,16Z,19Z)) + Glycerol 3-phosphate => Cytidine monophosphate + PGP(18:1(11Z)/22:5(7Z,10Z,13Z,16Z,19Z)); catalyst: CDP-diacylglycerol--glycerol-3-phosphate 3-phosphatidyltransferase, mitochondrial (Pgs1); EC 2.7.8.5
7. Water + PGP(18:1(11Z)/22:5(7Z,10Z,13Z,16Z,19Z)) => Phosphate + PG(18:1(11Z)/22:5(7Z,10Z,13Z,16Z,19Z)); catalyst: Phosphatidylglycerophosphatase and protein-tyrosine phosphatase 1 (Ptpmt1)
8. CDP-DG(18:1(9Z)/22:5(4Z,7Z,10Z,13Z,16Z)) + PG(18:1(11Z)/22:5(7Z,10Z,13Z,16Z,19Z)) => Cytidine monophosphate + CL(18:1(11Z)/22:5(7Z,10Z,13Z,16Z,19Z)/18:1(9Z)/22:5(4Z,7Z,10Z,13Z,16Z)); catalyst: Cardiolipin synthase (CMP-forming) (Crls1)

Linked pathways
Glycolysis via Dihydroxyacetone phosphate

Proteins
Glycerol-3-phosphate acyltransferase 1, mitochondrial (Gpam, Q61586); Phosphatidylglycerophosphatase and protein-tyrosine phosphatase 1 (Ptpmt1, Q66GT5); CDP-diacylglycerol--glycerol-3-phosphate 3-phosphatidyltransferase, mitochondrial (Pgs1, Q8BHF7); Phosphatidate cytidylyltransferase 2 (Cds2, Q99L43); 1-acyl-sn-glycerol-3-phosphate acyltransferase epsilon (Agpat5, Q9D1E8); Cardiolipin synthase (CMP-forming) (Crls1, Q80ZM8); Glycerol-3-phosphate dehydrogenase [NAD(+)], cytoplasmic (Gpd1, P13707)

Metabolites
CDP-DG(18:1(11Z)/22:5(7Z,10Z,13Z,16Z,19Z)); CDP-DG(18:1(9Z)/22:5(4Z,7Z,10Z,13Z,16Z)); CL(18:1(11Z)/22:5(7Z,10Z,13Z,16Z,19Z)/18:1(9Z)/22:5(4Z,7Z,10Z,13Z,16Z)); Clupanodonoyl-CoA; Coenzyme A; Cytidine monophosphate; Cytidine triphosphate; Dihydroxyacetone phosphate; Glycerol 3-phosphate; Hydrogen Ion; LPA(18:1(11Z)/0:0); NAD; NADH; PA(18:1(11Z)/22:5(7Z,10Z,13Z,16Z,19Z)); PG(18:1(11Z)/22:5(7Z,10Z,13Z,16Z,19Z)); PGP(18:1(11Z)/22:5(7Z,10Z,13Z,16Z,19Z)); Phosphate; Pyrophosphate; Water; cis-Vaccenoyl-CoA

Summary
Cardiolipin (CL) is an important component of the inner mitochondrial membrane where it constitutes about 20% of the total lipid composition. It is essential for the optimal function of numerous enzymes that are involved in mitochondrial energy metabolism (Wikipedia). Cardiolipin biosynthesis occurs mainly in the mitochondria, but there also exists an alternative synthesis route for CDP-diacylglycerol that takes place in the endoplasmic reticulum. This second route may supplement this pathway. All membrane-localized enzymes are coloured dark green in the image. First, dihydroxyacetone phosphate (or glycerone phosphate) from glycolysis is used by the cytosolic enzyme glycerol-3-phosphate dehydrogenase [NAD(+)] to synthesize sn-glycerol 3-phosphate. Second, the mitochondrial outer membrane enzyme glycerol-3-phosphate acyltransferase esterifies an acyl-group to the sn-1 position of sn-glycerol 3-phosphate to form 1-acyl-sn-glycerol 3-phosphate (lysophosphatidic acid or LPA). Third, the enzyme 1-acyl-sn-glycerol-3-phosphate acyltransferase converts LPA into phosphatidic acid (PA or 1,2-diacyl-sn-glycerol 3-phosphate) by esterifying an acyl-group to the sn-2 position of the glycerol backbone. PA is then transferred to the inner mitochondrial membrane to continue cardiolipin synthesis. Fourth, magnesium-dependent phosphatidate cytidylyltransferase catalyzes the conversion of PA into CDP-diacylglycerol. Fifth, CDP-diacylglycerol--glycerol-3-phosphate 3-phosphatidyltransferase synthesizes phosphatidylglycerophosphate (PGP). Sixth, phosphatidylglycerophosphatase and protein-tyrosine phosphatase dephosphorylates PGP to form phosphatidylglycerol (PG). Last, cardiolipin synthase catalyzes the synthesis of cardiolipin by transferring a phosphatidyl group from a second CDP-diacylglycerol to PG. It requires a divalent metal cation cofactor.

References
PMID 22409430